KBase model GCF_001547995.1: Tryptophan metabolism
Organism: Asaia bogorensis NBRC 16594
3 reactions and 2 genes.
The model file names no subsystems; reactions are grouped by the subsystem or pathway that their identifiers have in BiGG, VMH, KEGG or MetaCyc, so a group may be only a fragment of its pathway.

reaction | equation | compartment | EC | gene rule | PMID
rxn00484_c0: L-Tryptophan decarboxy-lyase | L-Tryptophan + H+ => CO2 + Tryptamine | cytosol | 4.1.1.105, 4.1.1.28 | Asbog_RS05640 | -
rxn01450_c0: 3-(indol-3-yl)pyruvate carboxy-lyase [(2-indol-3-yl)acetaldehyde-forming] | H+ + Indolepyruvate => CO2 + Indoleacetaldehyde | cytosol | 4.1.1.43, 4.1.1.74 | Asbog_RS05640 | -
rxn02222_c0: Indole-3-acetamide amidohydrolase | H2O + Indole-3-acetamide => NH3 + Indoleacetate | cytosol | 3.5.1.4 | Asbog_RS10435 | -